Cardiolipin Biosynthesis CL(a-13:0/i-17:0/i-12:0/i-20:0) (SMP0046990, PW047896)

Organism: Homo sapiens
Category: Disease

Steps:
1. NADH + Dihydroxyacetone phosphate + Hydrogen Ion => NAD + Glycerol 3-phosphate; enzyme: Glycerol-3-phosphate dehydrogenase [NAD(+)], cytoplasmic (GPD1)
2. Anteisotridecanoyl-CoA + Glycerol 3-phosphate => Coenzyme A + LPA(a-13:0/0:0); enzyme: Glycerol-3-phosphate acyltransferase 1, mitochondrial (GPAM)
3. Isoheptadecanoyl-CoA + LPA(a-13:0/0:0) => Coenzyme A + PA(a-13:0/i-17:0); enzyme: 1-acyl-sn-glycerol-3-phosphate acyltransferase epsilon (AGPAT5)
4. Cytidine triphosphate + PA(a-13:0/i-17:0) => CDP-DG(a-13:0/i-17:0) + Pyrophosphate; enzyme: Phosphatidate cytidylyltransferase 2 (CDS2); EC 2.7.7.41
5. CDP-DG(a-13:0/i-17:0) + Glycerol 3-phosphate => Cytidine monophosphate + PGP(a-13:0/i-17:0); enzyme: CDP-diacylglycerol--glycerol-3-phosphate 3-phosphatidyltransferase, mitochondrial (PGS1); EC 2.7.8.5
6. Water + PGP(a-13:0/i-17:0) => Phosphate + PG(a-13:0/i-17:0); enzyme: Phosphatidylglycerophosphatase and protein-tyrosine phosphatase 1 (PTPMT1)
7. CDP-DG(i-12:0/i-20:0) + PG(a-13:0/i-17:0) => Cytidine monophosphate + CL(a-13:0/i-17:0/i-12:0/i-20:0); enzyme: Cardiolipin synthase (CRLS1)

Linked pathways:
Glycolysis via Dihydroxyacetone phosphate

Proteins:
Phosphatidate cytidylyltransferase 2 (CDS2, O95674); Cardiolipin synthase (CRLS1, Q9UJA2); CDP-diacylglycerol--glycerol-3-phosphate 3-phosphatidyltransferase, mitochondrial (PGS1, Q32NB8); Glycerol-3-phosphate acyltransferase 1, mitochondrial (GPAM, Q9HCL2); Glycerol-3-phosphate dehydrogenase [NAD(+)], cytoplasmic (GPD1, P21695); Phosphatidylglycerophosphatase and protein-tyrosine phosphatase 1 (PTPMT1, Q8WUK0); 1-acyl-sn-glycerol-3-phosphate acyltransferase epsilon (AGPAT5, Q9NUQ2)

Metabolites:
Anteisotridecanoyl-CoA; CDP-DG(a-13:0/i-17:0); CDP-DG(i-12:0/i-20:0); CL(a-13:0/i-17:0/i-12:0/i-20:0); Coenzyme A; Cytidine monophosphate; Cytidine triphosphate; Dihydroxyacetone phosphate; Glycerol 3-phosphate; Hydrogen Ion; Isoheptadecanoyl-CoA; LPA(a-13:0/0:0); NAD; NADH; PA(a-13:0/i-17:0); PG(a-13:0/i-17:0); PGP(a-13:0/i-17:0); Phosphate; Pyrophosphate; Water

Description:
Cardiolipin (CL) is an important component of the inner mitochondrial membrane where it constitutes about 20% of the total lipid composition. It is essential for the optimal function of numerous enzymes that are involved in mitochondrial energy metabolism. (Wikipedia) Cardiolipin biosynthesis occurs mainly in the mitochondria, but there also exists an alternative synthesis route for CDP-diacylglycerol that takes place in the endoplasmic reticulum. This second route may supplement this pathway. All membrane-localized enzymes are coloured dark green in the image. First, dihydroxyacetone phosphate (or glycerone phosphate) from glycolysis is used by the cytosolic enzyme glycerol-3-phosphate dehydrogenase [NAD(+)] to synthesize sn-glycerol 3-phosphate. Second, the mitochondrial outer membrane enzyme glycerol-3-phosphate acyltransferase esterifies an acyl-group to the sn-1 position of sn-glycerol 3-phosphate to form 1-acyl-sn-glycerol 3-phosphate (lysophosphatidic acid or LPA). Third, the enzyme 1-acyl-sn-glycerol-3-phosphate acyltransferase converts LPA into phosphatidic acid (PA or 1,2-diacyl-sn-glycerol 3-phosphate) by esterifying an acyl-group to the sn-2 position of the glycerol backbone. PA is then transferred to the inner mitochondrial membrane to continue cardiolipin synthesis. Fourth, magnesium-dependent phosphatidate cytidylyltransferase catalyzes the conversion of PA into CDP-diacylglycerol. Fifth, CDP-diacylglycerol--glycerol-3-phosphate 3-phosphatidyltransferase synthesizes phosphatidylglycerophosphate (PGP). Sixth, phosphatidylglycerophosphatase and protein-tyrosine phosphatase dephosphorylates PGP to form phosphatidylglycerol (PG). Last, cardiolipin synthase catalyzes the synthesis of cardiolipin by transferring a phosphatidyl group from a second CDP-diacylglycerol to PG. It requires a divalent metal cation cofactor. Newly synthesized cardiolipins undergo remodeling, a process carried out by the enzyme tafazzin. A mutated tafazzin gene disrupts this post-synthetic remodeling and causes Barth syndrome (BTHS), an X-linked human disease (PMID: 16973164). BTHS patients seem to lack acyl specificity and consequently, many potential cardiolipin species can exist (PMID: 16226238).

References:
PMID 16678169, PMID 21173190, PMID 22409430, PMID 18238778, PMID 16460752, PMID 24549054, PMID 7772607, PMID 14702039, PMID 17974005